Organism: Bos taurus
Category: Metabolic
Propagated by homology from PW041118

Reactions among these elements
1. Dihydroxyacetone phosphate + NADH => Glycerol 3-phosphate + NAD; catalysed by Glycerol-3-phosphate dehydrogenase [NAD(+)], cytoplasmic (GPD1)
2. Isoeicosanoyl-CoA + Glycerol 3-phosphate => Coenzyme A + LysoPA(i-20:0/0:0); catalysed by Glycerol-3-phosphate acyltransferase (GNPAT)
3. LysoPA(i-20:0/0:0) + Anteisotridecanoyl-CoA => Coenzyme A + PA(i-20:0/a-13:0); catalysed by 1-Acyl-sn-glycerol-3-phosphate acyltransferase (AGPAT1)
4. PA(i-20:0/a-13:0) + Water => DG(i-20:0/a-13:0/0:0) + Phosphate; catalysed by Phosphatidate phosphatase
5. DG(i-20:0/a-13:0/0:0) + Decanoyl-CoA => TG(i-20:0/a-13:0/10:0) + Coenzyme A; catalysed by Diacylglycerol O-acyltransferase

Proteins
Glycerol-3-phosphate dehydrogenase [NAD(+)], cytoplasmic (GPD1, Q5EA88)

Metabolites
Anteisotridecanoyl-CoA; Coenzyme A; Decanoyl-CoA; DG(i-20:0/a-13:0/0:0); Dihydroxyacetone phosphate; Glycerol 3-phosphate; Hydrogen Ion; Isoeicosanoyl-CoA; LysoPA(i-20:0/0:0); NAD; NADH; PA(i-20:0/a-13:0); Phosphate; TG(i-20:0/a-13:0/10:0); Water

Summary
A triglyceride (TG, triacylglycerol, TAG, or triacylglyceride) is an ester derived from glycerol and three fatty acids. Triglycerides are the main constituents of body fat in humans and other animals, as well as vegetable fat. They are also present in the blood to enable the bidirectional transference of adipose fat and blood glucose from the liver, and are a major component of human skin oils. (Wikipedia) De novo biosynthesis of triglycerides is also known as the phosphatidic acid pathway, and it is mainly associated with the liver and adipose tissue. All membrane-localized enzymes are coloured dark green in the image. First, dihydroxyacetone phosphate (or glycerone phosphate) from glycolysis is used by the cytosolic enzyme glycerol-3-phosphate dehydrogenase [NAD(+)] to synthesize sn-glycerol 3-phosphate. Second, the mitochondrial outer membrane enzyme glycerol-3-phosphate acyltransferase esterifies an acyl-group to the sn-1 position of sn-glycerol 3-phosphate to form 1-acyl-sn-glycerol 3-phosphate (lysophosphatidic acid or LPA). The next three steps are localized to the endoplasmic reticulum membrane. The enzyme 1-acyl-sn-glycerol-3-phosphate acyltransferase converts LPA into phosphatidic acid (1,2-diacyl-sn-glycerol 3-phosphate) by esterifying an acyl-group to the sn-2 position of the glycerol backbone. Next, magnesium-dependent phosphatidate phosphatase catalyzes the conversion of phosphatidic acid into diacylglycerol. Last, the enzyme diacylglycerol O-acyltransferase synthesizes triacylglycerol from diacylglycerol and a fatty acyl-CoA.

Pathway: De Novo Triacylglycerol Biosynthesis TG(i-20:0/a-13:0/10:0) (PW165675)